Pathway: Two-component system - Bibersteinia trehalosi USDA-ARS-USMARC-192
KEGG pathway bto02020
Organism: Bibersteinia trehalosi USDA-ARS-USMARC-192 (Prokaryotes > Bacteria > other Gammaproteobacteria > Bibersteinia)
Derived from the reference map by orthology, which does not show that the pathway is active here.
Class: Environmental Information Processing > Signal transduction

Interactions and regulation (reference wiring, genes placed by orthology)
- WQG_12800 [cpxA] activates WQG_12790 [cpxR] by phosphorylation.
- L-Noradrenaline/L-Adrenaline activates WQG_21760 [qseC].
- WQG_21760 [qseC] activates WQG_21750 [qseB] by phosphorylation.
- Ubiquinone/Menaquinone/2-Demethylmenaquinone inhibits WQG_13290 [arcB].
- WQG_13290 [arcB] activates WQG_2030 [arcA] by phosphorylation.
- WQG_13090 [glnD] activates WQG_1890 [glnB].
- L-Noradrenaline/L-Adrenaline is linked to WQG_21760 [qseC] (relation type not given).
- Tetrathionate is linked to WQG_7860 [ttrS] (relation type not given).
- WQG_7860 [ttrS] activates WQG_7850 [ttrR] by phosphorylation.
- WQG_7850 [ttrR] induces expression of WQG_7920 [ttrA], WQG_7880 [ttrB] and WQG_7890 [ttrC].

Genes
- WQG_12800: Two-component sensor protein/signal transduction histidine kinase [K07640; EC 2.7.13.3]
- WQG_12790: Transcriptional regulatory protein CpxR [K07662]
- WQG_21760: Sensor protein qseC [K07645; EC 2.7.13.3]
- WQG_21750: Transcriptional regulatory protein qseB [K07666]
- WQG_13290: Aerobic respiration control sensor protein ArcB [K07648; EC 2.7.13.3]
- WQG_2030: Aerobic respiration control protein ArcA [K07773]
- WQG_20890: Chromosomal replication initiator protein DnaA [K02313]
- WQG_12910: [citrate (Pro-3S)-lyase] ligase [K01910; EC 6.2.1.22]
- WQG_12900: Citrate lyase acyl carrier protein [K01646]
- WQG_12890: Citrate lyase subunit beta [K01644; EC 4.1.3.34]
- WQG_12880: Citrate lyase alpha chain [K01643; EC 2.8.3.10]
- WQG_12870: Protein CitXG [K13927; EC 2.7.7.61, 2.4.2.52]
- WQG_4550: Anaerobic C4-dicarboxylate transporter [K07792]
- WQG_3450: reductase [K00244; EC 1.3.5.1]
- WQG_3440: reductase [K00245; EC 1.3.5.1]
- WQG_3430: reductase [K00246]
- WQG_3420: reductase [K00247]
- WQG_11320: Carbon storage regulator [K03563]
- WQG_13090: [Protein-PII] uridylyltransferase [K00990; EC 2.7.7.59]
- WQG_1890: Nitrogen regulatory protein P-II [K04751]
- WQG_20750: Glutamine synthetase [K01915; EC 6.3.1.2]
- WQG_8640: Acetate CoA-transferase subunit alpha [K01034; EC 2.8.3.8, 2.8.3.9]
- WQG_8650: Acetate CoA-transferase subunit beta [K01035; EC 2.8.3.8, 2.8.3.9]
- WQG_8660: Short-chain fatty acids transporter [K02106]
- WQG_8670: Acetyl-CoA acetyltransferase [K00626; EC 2.3.1.9]
- WQG_60: Two component transcriptional regulator, Fis [K08476]
- WQG_7860: TtrS [K13040; EC 2.7.13.3]
- WQG_7850: reductase [K13041]
- WQG_7920: Molybdopterin oxidoreductase [K08357]
- WQG_7880: reductase [K08358]
- WQG_7890: reductase [K08359]
- WQG_21590: Catabolite gene activator [K10914]
- WQG_8900: Glutaminase [K01425; EC 3.5.1.2]
- WQG_8450: Cytochrome d ubiquinol oxidase subunit 1 [K00425; EC 7.1.1.7]
- WQG_8460: Cytochrome d ubiquinol oxidase subunit 2 [K00426; EC 7.1.1.7]
- WQG_4200: Capsule polysaccharide export protein BexD [K01991]
- WQG_19950: UDP-N-acetylglucosamine 2-epimerase [K01791; EC 5.1.3.14]
- WQG_19960: UDP-N-acetyl-D-mannosamine dehydrogenase [K02472; EC 1.1.1.336]
